Path2Models BMID000000140856: Reactions with no subsystem (part 6 of 6)
Organism: Shewanella baltica (strain OS195)
808 reactions and 599 genes.

679. MNXR19762_i, EC 3.2.1.33
   beta-D-glucose + a debranched limit dextrin ⇌ a limit dextrin with short branches + H2O  (intracellular)

680. MNXR63669_i, EC 2.4.1.25
   limit dextrin ⇌ a limit dextrin with short branches  (intracellular)
   Genes: MetaCyc_GH6B_1393_MONOMER

681. MNXR37839_i, EC 2.4.1.1
   alpha-D-glucose 1-phosphate(2-) ⇌ a debranched limit dextrin + phosphate  (intracellular)
   Genes: MetaCyc_GH6B_1396_MONOMER

682. MNXR23576_i, EC 3.2.1.3
   H2O + a debranched limit dextrin ⇌ beta-D-glucose  (intracellular)
   Genes: MetaCyc_GH6B_2521_MONOMER

683. MNXR63104_i, EC 3.2.1.21
   H2O + neolinustatin ⇌ beta-D-glucose + lotaustralin  (intracellular)
   Genes: MetaCyc_GH6B_1251_MONOMER

684. MNXR49061_i, EC 3.2.1.21
   beta-D-glucose + a non glucosylated glucose acceptor ⇌ beta-D-glucoside + H2O  (intracellular)
   Genes: MetaCyc_GH6B_1251_MONOMER

685. cellobiose glucohydrolase (MNXR10073_i), EC 3.2.1.108, 3.2.1.21, 3.2.1.74
   2 beta-D-glucose ⇌ beta-cellobiose + H2O  (intracellular)
   Genes: MetaCyc_GH6B_1251_MONOMER
   KEGG R06092

686. MNXR63103_i, EC 3.2.1.21
   H2O + linustatin ⇌ beta-D-glucose + linamarin  (intracellular)
   Genes: MetaCyc_GH6B_1251_MONOMER

687. MNXR23025_i, EC 3.2.1.21
   H2O + cis-beta-D-glucosyl-2-hydroxycinnamate ⇌ beta-D-glucose + cis-2-coumarate  (intracellular)
   Genes: MetaCyc_GH6B_1251_MONOMER

688. MNXR63102_i, EC 3.2.1.21
   H2O + (R)-4-hydroxymandelonitrile beta-D-glucoside ⇌ beta-D-glucose + hydrogen cyanide + 4-hydroxybenzaldehyde  (intracellular)
   Genes: MetaCyc_GH6B_1251_MONOMER

689. MNXR19760_i, EC 3.2.1.3
   H2O + glycogen ⇌ beta-D-glucose + glycogen  (intracellular)
   Genes: MetaCyc_GH6B_2521_MONOMER

690. MNXR61970_i, EC 2.4.1.18
   alpha-D-glucose ⇌ glycogen  (intracellular)
   Genes: MetaCyc_GH6B_1394_MONOMER

691. MNXR37145_i, EC 2.4.1.1
   alpha-maltotetraose + alpha-D-glucose 1-phosphate(2-) ⇌ glycogen + phosphate  (intracellular)
   Genes: MetaCyc_GH6B_1396_MONOMER

692. MNXR61973_i, EC 2.4.1.1
   limit dextrin + alpha-D-glucose 1-phosphate(2-) ⇌ glycogen + phosphate  (intracellular)
   Genes: MetaCyc_GH6B_1396_MONOMER

693. MNXR62592_i, EC 2.4.1.25
   alpha-maltotriose + glucan ⇌ D-glucopyranose + glucan  (intracellular)
   Genes: MetaCyc_GH6B_1393_MONOMER

694. MNXR61734_i, EC 3.2.1.1, 3.2.1.98
   H2O + alpha-D-glucose ⇌ alpha-maltohexaose + alpha-D-glucose  (intracellular)
   Genes: MetaCyc_GH6B_2136_MONOMER or MetaCyc_GH6B_2140_MONOMER

695. MNXR61869_i, EC 3.2.1.1
   H2O + alpha-D-glucose ⇌ alpha-maltopentaose + alpha-D-glucose  (intracellular)
   Genes: MetaCyc_GH6B_2136_MONOMER or MetaCyc_GH6B_2140_MONOMER

696. MNXR61972_i, EC 2.4.1.21
   ADP + alpha-D-glucose ⇌ ADP-D-glucose + alpha-D-glucose  (intracellular)
   Genes: MetaCyc_GH6B_1398_MONOMER

697. MNXR63885_i, EC 2.4.1.1
   phosphate + alpha-D-glucose ⇌ alpha-D-glucose 1-phosphate(2-) + alpha-D-glucose  (intracellular)
   Genes: MetaCyc_GH6B_1396_MONOMER

698. MNXR22483_i, EC 2.4.1.25
   a long-linear glucan + alpha-D-glucose ⇌ a short glucan  (intracellular)
   Genes: MetaCyc_GH6B_1393_MONOMER

699. MNXR22480_i, EC 3.2.1.1
   H2O + a long-linear glucan ⇌ a short glucan  (intracellular)
   Genes: MetaCyc_GH6B_2136_MONOMER or MetaCyc_GH6B_2140_MONOMER

700. MNXR37313_i
   beta-D-glucose 1-phosphate(2-) ⇌ alpha-D-glucose 1-phosphate(2-)  (intracellular)

701. MNXR37629_i, EC 2.4.1.1
   a long-linear glucan + phosphate ⇌ a long-linear glucan + alpha-D-glucose 1-phosphate(2-)  (intracellular)
   Genes: MetaCyc_GH6B_1396_MONOMER

702. MNXR37560_i, EC 2.4.1.1
   a linear malto-oligosaccharide + phosphate ⇌ a linear malto-oligosaccharide + alpha-D-glucose 1-phosphate(2-)  (intracellular)
   Genes: MetaCyc_GH6B_1396_MONOMER

703. MNXR22478_i, EC 3.2.1.1
   starch + H2O ⇌ a large-branched glucan  (intracellular)
   Genes: MetaCyc_GH6B_2136_MONOMER or MetaCyc_GH6B_2140_MONOMER

704. MNXR63918_i, EC 3.1.2.-
   H2O + 3-trans,5-cis-tetradecadienoyl-CoA ⇌ H(+) + CoA + 3-trans,5-cis-tetradecadienoate  (intracellular)

705. MNXR63919_i
   3-trans,5-cis-tetradecadienoyl-CoA ⇌ 2-trans,5-cis-tetradecadienoyl-CoA  (intracellular)

706. MNXR24269_i
   H2O + 2-trans,5-cis-tetradecadienoyl-CoA ⇌ 3-hydroxy-5-cis-tetradecenoyl-CoA  (intracellular)
   Genes: MetaCyc_GH6B_834_MONOMER or MetaCyc_GH6B_1568_MONOMER or MetaCyc_GH6B_1569_MONOMER or MetaCyc_GH6B_3075_MONOMER or MetaCyc_GH6B_4046_MONOMER

707. MNXR1986_i, EC 3.1.2.2, 3.1.2.20
   H2O + myristoyl-CoA(4-) ⇌ H(+) + CoA + myristate  (intracellular)
   Genes: MetaCyc_GH6B_3061_MONOMER

708. MNXR62102_i, EC 2.5.1.17
   ATP + cob(I)yrinate a,c-diamide ⇌ adenosylcob(III)yrinate a,c-diamide + triphosphate(4-)  (intracellular)
   Genes: MetaCyc_GH6B_1044_MONOMER

709. MNXR61838_i, EC 5.99.1.3
   ATP + double-stranded DNA ⇌ a negatively supercoiled DNA + ADP + phosphate  (intracellular)
   Genes: MetaCyc_GH6B_4_MONOMER or MetaCyc_GH6B_843_MONOMER or MetaCyc_GH6B_845_MONOMER or MetaCyc_GH6B_2472_MONOMER

710. MNXR20040_i, EC 5.99.1.2
   a negatively supercoiled DNA ⇌ a relaxed DNA  (intracellular)
   Genes: MetaCyc_GH6B_4860_MONOMER or MetaCyc_GH6B_2677_MONOMER or MetaCyc_GH6B_2917_MONOMER

711. MNXR58824_i, EC 2.7.1.167
   H(+) + D-glycero-beta-D-manno-heptose 1,7-bisphosphate + ADP ⇌ D-glycero-D-manno-heptose 7-phosphate + ATP  (intracellular)
   Genes: MetaCyc_GH6B_975_MONOMER

712. D-glycero-beta-D-manno-heptose-7-phosphate aldose-ketose-isomerase (MNXR19002_i), EC 5.3.1.28
   sedoheptulose 7-phosphate(2-) ⇌ D-glycero-D-manno-heptose 7-phosphate  (intracellular)
   Genes: MetaCyc_GH6B_4326_MONOMER
   KEGG R09768

713. MNXR1985_i, EC 2.3.1.16, 3.1.2.2, 3.1.2.20
   H2O + lauroyl-CoA(4-) ⇌ H(+) + CoA + laurate  (intracellular)

714. MNXR24139_i, EC 3.2.2.23
   an AP(apurinic or apyrimidinic) site created by glycosylic bond cleavage ⇌ a damaged DNA (purine or pyrimidine)  (intracellular)
   Genes: MetaCyc_GH6B_4604_MONOMER

715. beta-Lactamhydrolase (MNXR37040_i), EC 3.5.2.6
   beta-lactam + H2O ⇌ a substituted β-amino acid  (intracellular)
   Genes: MetaCyc_GH6B_871_MONOMER
   KEGG R03743

716. MNXR20038_i, EC 5.3.4.1
   a protein with correct disulfide bonds ⇌ a protein with incorrect disulfide bonds  (intracellular)
   Genes: MetaCyc_GH6B_3422_MONOMER

717. MNXR61645_i, EC 3.1.21.1
   double-stranded DNA ⇌ a 5' phosphodinucleotide + a 5'-phosphooligonucleotide  (intracellular)
   Genes: MetaCyc_GH6B_4743_MONOMER or MetaCyc_GH6B_4721_MONOMER or MetaCyc_GH6B_868_MONOMER

718. MNXR63859_i, EC 3.1.11.5
   double-stranded DNA ⇌ a 5'-phosphooligonucleotide  (intracellular)
   Genes: MetaCyc_GH6B_2148_MONOMER or MetaCyc_GH6B_2149_MONOMER or MetaCyc_GH6B_2147_MONOMER

719. MNXR62919_i, EC 3.1.3.27
   H2O + phosphatidylglycerophosphate (1-octadecenoyl(9Z), 2-palmitoyl) ⇌ phosphate + 1-18:1-2-16:0-phosphatidylglycerol  (intracellular)
   Genes: MetaCyc_GH6B_3410_MONOMER

720. MNXR24324_i, EC 3.1.13.1
   AMP + RNase II substrate with no poly-A tail ⇌ RNase II poly-A substrate mRNA  (intracellular)
   Genes: MetaCyc_GH6B_547_MONOMER or MetaCyc_GH6B_1794_MONOMER or MetaCyc_GH6B_1822_MONOMER or MetaCyc_GH6B_762_MONOMER

721. D-arabinose-5-phosphate aldose-ketose-isomerase (MNXR300_i), EC 5.3.1.13
   D-arabinose 5-phosphate ⇌ D-ribulose 5-phosphate(2-)  (intracellular)
   Genes: MetaCyc_GH6B_746_MONOMER
   KEGG R01530

722. MNXR48354_i, EC 5.4.99.12
   a tRNA pseudouridine38-40 ⇌ a tRNA uridine38-40  (intracellular)
   Genes: MetaCyc_GH6B_3388_MONOMER or MetaCyc_GH6B_3528_MONOMER or MetaCyc_GH6B_2923_MONOMER

723. MNXR22022_i, EC 3.1.1.1
   H2O + benzyl-6-hydroxy-2-cyclohexene-on-oyl ⇌ H(+) + benzyl alcohol + 6-hydroxy-2-cyclohexen-one-carboxylate  (intracellular)
   Genes: MetaCyc_GH6B_2783_MONOMER or MetaCyc_GH6B_4471_MONOMER

724. MNXR22021_i, EC 3.1.1.1
   H2O + salicyl-6-hydroxy-2-cyclohexene-on-oyl ⇌ H(+) + salicyl alcohol + 6-hydroxy-2-cyclohexen-one-carboxylate  (intracellular)
   Genes: MetaCyc_GH6B_2783_MONOMER or MetaCyc_GH6B_4471_MONOMER

725. MNXR20028_i, EC 4.2.99.18
   a 3'-terminal unsaturated sugar + a 5'-phosphopolynucleotide ⇌ a DNA containing abasic site  (intracellular)
   Genes: MetaCyc_GH6B_2160_MONOMER

726. MNXR24138_i, EC 4.2.99.18
   a DNA containing a apyrimidinic site ⇌ a damaged DNA pyrimidine  (intracellular)
   Genes: MetaCyc_GH6B_2160_MONOMER

727. MNXR8754_i, EC 5.1.3.3, 5.1.3.-
   beta-D-galactose ⇌ alpha-D-galactose  (intracellular)
   Genes: MetaCyc_GH6B_1809_MONOMER or MetaCyc_GH6B_685_MONOMER

728. MNXR20373_i, EC 2.7.1.6
   H(+) + alpha-D-galactose 1-phosphate(2-) + ADP ⇌ ATP + alpha-D-galactose  (intracellular)
   Genes: MetaCyc_GH6B_686_MONOMER

729. MNXR19906_i, EC 3.4.21.88
   cleaved repressor LexA ⇌ repressor LexA  (intracellular)
   Genes: MetaCyc_GH6B_4449_MONOMER

730. MNXR19809_i, EC 3.2.1.99
   a (1->5)-α-L-arabinan oligosaccharide ⇌ an L-arabinan + H2O  (intracellular)

731. 2-Deoxy-D-glucose 6-phosphate phosphohydrolase (MNXR33149_i), EC 3.1.3.68
   H2O + 2-deoxy-D-glucose 6-phosphate ⇌ phosphate + 2-deoxy-D-glucose  (intracellular)
   Genes: MetaCyc_GH6B_4179_MONOMER
   KEGG R02587

732. MNXR62348_i, EC 3.4.16.4
   a peptidoglycan dimer (meso-diaminopimelate containing) + 2 H2O ⇌ a peptidoglycan with D,D cross-links (meso-diaminopimelate containing) + 2 D-alanine zwitterion + Undecaprenyl diphosphate  (intracellular)
   Genes: MetaCyc_GH6B_2456_MONOMER or MetaCyc_GH6B_3579_MONOMER

733. MNXR62358_i, EC 3.4.16.4
   H(+) + a peptidoglycan with D,D cross-link (E. faecium) + 4 D-alanine zwitterion + Undecaprenyl diphosphate ⇌ 2 a peptidoglycan dimer (E. faeciums) + 3 H2O  (intracellular)
   Genes: MetaCyc_GH6B_2456_MONOMER or MetaCyc_GH6B_3579_MONOMER

734. MNXR62357_i, EC 2.4.1.129
   H(+) + a peptidoglycan dimer (E. faeciums) + Undecaprenyl diphosphate ⇌ 2 N-acetylmuramoyl-L-alanyl-D-isoglutaminyl-N-(β-D-asparaginyl)-L-lysyl-D-alanyl-D-alanine-diphosphoundecaprenyl-N-acetylglucosamine  (intracellular)
   Genes: MetaCyc_GH6B_425_MONOMER or MetaCyc_GH6B_3575_MONOMER or MetaCyc_GH6B_3992_MONOMER

735. MNXR62278_i, EC 3.4.16.4
   H(+) + a peptidoglycan with D,D cross-link (S. aureus) + 4 D-alanine zwitterion + Undecaprenyl diphosphate ⇌ 2 a peptidoglycan dimer (S. aureus) + 3 H2O  (intracellular)
   Genes: MetaCyc_GH6B_2456_MONOMER or MetaCyc_GH6B_3579_MONOMER

736. MNXR62347_i, EC 2.4.1.129
   H(+) + a peptidoglycan dimer (S. aureus) + Undecaprenyl diphosphate ⇌ 2 undecaprenyldiphospho-N-acetyl-(N-acetylglucosaminyl)muramoyl-L-alanyl-D-isoglutaminyl-(glycyl)5-L-lysyl-D-alanyl-D-alanine  (intracellular)
   Genes: MetaCyc_GH6B_425_MONOMER or MetaCyc_GH6B_3575_MONOMER or MetaCyc_GH6B_3992_MONOMER

737. MNXR19851_i, EC 3.4.16.4
   D-alanine zwitterion + a N-acetylglucosamine--N-acetylmuramyl-(tetrapeptide) pyrophosphoryl-undecaprenol ⇌ a lipid II + H2O  (intracellular)
   Genes: MetaCyc_GH6B_2456_MONOMER or MetaCyc_GH6B_3579_MONOMER

738. MNXR21182_i
   4 H2O + 2 a peptidoglycan dimer (mycobacteria) ⇌ H(+) + a peptidoglycan with D,D cross-links (mycobacteria) + 4 D-alanine zwitterion + ω, mono-trans,octa-cis-decaprenyl diphosphate  (intracellular)
   Genes: MetaCyc_GH6B_3992_MONOMER

739. MNXR21372_i, EC 2.4.1.-
   H(+) + ω, mono-trans,octa-cis-decaprenyl diphosphate + a peptidoglycan dimer (mycobacteria) ⇌ 2 N-acetylglucosamine--N-acetylmuramyl-(pentapeptide) pyrophosphoryl-decaprenol  (intracellular)
   Genes: MetaCyc_GH6B_3992_MONOMER

740. MNXR21181_i
   4 H2O + 2 a peptidoglycan dimer (mycobacteria) ⇌ H(+) + a peptidoglycan with L,D cross-links (mycobacteria) + 4 D-alanine zwitterion + ω, mono-trans,octa-cis-decaprenyl diphosphate  (intracellular)

741. MNXR63920_i, EC 2.4.1.129
   H(+) + a peptidoglycan dimer (meso-diaminopimelate containing) + Undecaprenyl diphosphate ⇌ 2 N-acetylmuramoyl-L-alanyl-D-glutamyl-meso-2,6-diaminopimelyl-D-alanyl-D-alanine-diphosphoundecaprenyl-N-acetylglucosamine  (intracellular)
   Genes: MetaCyc_GH6B_985_MONOMER or MetaCyc_GH6B_425_MONOMER or MetaCyc_GH6B_3575_MONOMER or MetaCyc_GH6B_3992_MONOMER

742. MNXR62355_i, EC 2.4.1.129
   H(+) + a peptidoglycan dimer (tetrapeptide) + Undecaprenyl diphosphate ⇌ 2 N-acetylmuramoyl-L-alanyl-D-isoglutaminyl-N-(β-D-asparaginyl)-L-lysyl-D-alanine-diphosphoundecaprenyl-N-acetylglucosamine  (intracellular)
   Genes: MetaCyc_GH6B_425_MONOMER or MetaCyc_GH6B_3575_MONOMER or MetaCyc_GH6B_3992_MONOMER

743. MNXR61525_i, EC 2.4.1.129
   undecaprenyldiphosphonato-N-acetyl-(N-acetylglucosaminyl)muramoyl-L-alanyl-gamma-D-glutamyl-L-lysyl-D-alanyl-D-alanine + peptidoglycan ⇌ peptidoglycan + Undecaprenyl diphosphate  (intracellular)
   Genes: MetaCyc_GH6B_425_MONOMER or MetaCyc_GH6B_3575_MONOMER or MetaCyc_GH6B_3992_MONOMER

744. MNXR61699_i, EC 3.2.1.17
   H2O + peptidoglycan ⇌ N-acetyl-D-glucosamine + a peptidoglycan with cleaved N-acetyl-glucosamine  (intracellular)
   Genes: MetaCyc_GH6B_1151_MONOMER or MetaCyc_GH6B_1795_MONOMER

745. MNXR62645_i, EC 3.2.1.52
   H2O + beta-D-GlcpNAc-(1->4)-beta-D-GlcpNAc-(1->4)-beta-D-GlcpNAc ⇌ N-acetyl-D-glucosamine + N,N'-diacetylchitobiose  (intracellular)
   Genes: MetaCyc_GH6B_2591_MONOMER or MetaCyc_GH6B_1212_MONOMER or MetaCyc_GH6B_1469_MONOMER

746. MNXR49336_i, EC 5.2.1.8
   peptidylproline (ω = 180) ⇌ peptidylproline (ω = 0)  (intracellular)
   Genes: MetaCyc_GH6B_1193_MONOMER or MetaCyc_GH6B_1339_MONOMER or MetaCyc_GH6B_1663_MONOMER or MetaCyc_GH6B_1674_MONOMER or MetaCyc_GH6B_1714_MONOMER or MetaCyc_GH6B_2104_MONOMER or MetaCyc_GH6B_2786_MONOMER or MetaCyc_GH6B_3651_MONOMER or MetaCyc_GH6B_3991_MONOMER or MetaCyc_GH6B_4156_MONOMER

747. MNXR37417_i, EC 2.7.1.4
   H(+) + ADP + beta-D-fructofuranose 6-phosphate(2-) ⇌ keto-D-fructose + ATP  (intracellular)
   Genes: MetaCyc_GH6B_1254_MONOMER or MetaCyc_GH6B_1546_MONOMER

748. MNXR20666_i, EC 3.1.3.48
   H2O + a protein-L-tyrosine phosphate ⇌ a [protein]-L-tyrosine + phosphate  (intracellular)
   Genes: MetaCyc_GH6B_1940_MONOMER or MetaCyc_GH6B_3024_MONOMER

749. Adenosine 3',5'-bisphosphate 3'-phosphohydrolase (MNXR965_i), EC 3.1.3.7
   H2O + adenosine 3',5'-bisphosphate ⇌ AMP + phosphate  (intracellular)
   Genes: MetaCyc_GH6B_177_MONOMER or MetaCyc_GH6B_1545_MONOMER
   KEGG R00188

750. MNXR63326_i
   H2O + 1D-myo-inositol (2) monophosphate ⇌ myo-inositol + phosphate  (intracellular)

751. MNXR37344_i, EC 3.1.3.25
   H2O + myo-inositol monophosphate ⇌ myo-inositol + phosphate  (intracellular)
   Genes: MetaCyc_GH6B_2574_MONOMER

752. MNXR58022_i, EC 3.1.3.25
   H2O + 1D-myo-inositol 6-phosphate(2-) ⇌ myo-inositol + phosphate  (intracellular)

753. MNXR62244_i, EC 3.1.3.25
   myo-inositol + phosphate ⇌ 1D-myo-inositol (5)-monophosphate + H2O  (intracellular)

754. MNXR61873_i, EC 3.1.1.29
   H2O + N-substituted aminoacyl-tRNA ⇌ an N-substituted amino acid + polynucleotide  (intracellular)
   Genes: MetaCyc_GH6B_3558_MONOMER

755. MNXR63853_i
   polynucleotide ⇌ tRNA containing 5,6-dihydrouridine  (intracellular)
   Genes: MetaCyc_GH6B_831_MONOMER

756. L-Leucyl-tRNA:protein leucyltransferase (MNXR59540_i), EC 2.3.2.6
   Leu-tRNA(Leu) + protein polypeptide chain ⇌ L-leucyl-protein + polynucleotide  (intracellular)
   Genes: MetaCyc_GH6B_2650_MONOMER
   KEGG R03813

757. MNXR24217_i, EC 3.2.1.-
   a peptidoglycan polymer ⇌ a peptidoglycan polymer with GlcNAc end + a peptidoglycan polymer with 1,6-anhydromuropeptide end  (intracellular)
   Genes: MetaCyc_GH6B_1956_MONOMER

758. MNXR22554_i, EC 3.5.3.1
   H(+) + urea + L-canaline ⇌ L-canavanine + H2O  (intracellular)
   Genes: MetaCyc_GH6B_457_MONOMER

759. MNXR62606_i, EC 3.1.1.29
   H2O + Asn-tRNA(Asn) ⇌ 2 H(+) + L-asparagine zwitterion + tRNA(Asn)  (intracellular)
   Genes: MetaCyc_GH6B_3558_MONOMER

760. MNXR9565_i, EC 1.14.11.34
   H(+) + H2O + guanidine + (S)-1-pyrroline-5-carboxylate ⇌ H(+) + N(omega)-hydroxyarginine  (intracellular)

761. MNXR21330_i, EC 4.2.1.17
   H2O + 4-coumaroyl-CoA ⇌ 3-(4-hydroxyphenyl)-3-hydroxy-propionyl-CoA  (intracellular)
   Genes: MetaCyc_GH6B_834_MONOMER or MetaCyc_GH6B_1568_MONOMER or MetaCyc_GH6B_1569_MONOMER or MetaCyc_GH6B_3075_MONOMER or MetaCyc_GH6B_4046_MONOMER

762. MNXR20792_i
   (S)-4,5-dihydroxypentane-2,3-dione ⇌ (2S,4S)-2-methyl-2,4-dihydroxydihydrofuran-3-one  (intracellular)

763. MNXR20794_i
   H2O + (2S,4S)-2-methyl-2,4-dihydroxydihydrofuran-3-one ⇌ (2S,4S)-2-methyl-2,3,3,4-tetrahydroxytetrahydrofuran  (intracellular)

764. MNXR63002_i
   2-Hydroxy-2,4-pentadienoate ⇌ (3Z)-2-oxopent-3-enoate  (intracellular)

765. MNXR24096_i, EC 1.14.13.105
   H(+) + 3-isopropenyl-6-oxoheptanoate ⇌ 7-hydroxy-4-isopropenyl-7-methyloxepan-2-one  (intracellular)

766. MNXR24216_i, EC 3.2.2.20
   3-methyladenine + a DNA containing a purinic site ⇌ a DNA with alkylated adenine + H2O  (intracellular)
   Genes: MetaCyc_GH6B_14_MONOMER

767. MNXR56429_i, EC 3.1.3.3
   H(+) + serine zwitterion + phosphate ⇌ H(+) + O-phosphonatooxyserine(2-) + H2O  (intracellular)
   Genes: MetaCyc_GH6B_3474_MONOMER

768. MNXR61487_i, EC 2.1.1.63
   a DNA containing 6-O-methylguanine + peptidyl-cysteine ⇌ DNA (without 6-O-methylguanine) + a protein-S-methyl-L-cysteine  (intracellular)
   Genes: MetaCyc_GH6B_2100_MONOMER or MetaCyc_GH6B_2264_MONOMER or MetaCyc_GH6B_3026_MONOMER or MetaCyc_GH6B_3471_MONOMER

769. MNXR22400_i
   cyclic- 3,4-O-oxalyl-L-threonate ⇌ cyclic-2,3-O-oxalyl-L-threonate  (intracellular)

770. MNXR22398_i
   2,3-diketogulonate ⇌ 2-carboxy-L-xylonolactone  (intracellular)

771. MNXR22399_i
   H2O + 2-carboxy-L-xylonolactone ⇌ H(+) + 2-carboxy-L-threo-pentonate  (intracellular)

772. RXN-14026
   CMP + H2O ⇌ cytidine + phosphate  (intracellular)

773. MNXR20475_i, EC 2.7.1.95
   H(+) + a kanamycin-3-phosphate + ADP ⇌ kanamycins + ATP  (intracellular)
   Genes: MetaCyc_GH6B_381_MONOMER or MetaCyc_GH6B_1112_MONOMER or MetaCyc_GH6B_1895_MONOMER

774. RXN-14006
   S-methyl-5-thio-D-ribulose 1-phosphate(2-) ⇌ 1-methylthio-xylulose 5-phosphate: C6H11O7PS  (intracellular)

775. MNXR62415_i, EC 3.2.1.52
   H2O + an N-acetyl-D-galactosalaminyl-[glycoprotein] ⇌ Polysaccharide + N-acetyl-beta-D-galactosamine  (intracellular)
   Genes: MetaCyc_GH6B_2591_MONOMER or MetaCyc_GH6B_1212_MONOMER or MetaCyc_GH6B_1469_MONOMER

776. MNXR61712_i, EC 3.2.1.52
   an N-acetyl-β-D-hexosaminide + H2O ⇌ an N-acetyl-β-D-hexosamine + A  (intracellular)
   Genes: MetaCyc_GH6B_2591_MONOMER or MetaCyc_GH6B_1212_MONOMER or MetaCyc_GH6B_1469_MONOMER

777. MNXR24190_i, EC 6.5.1.-
   a 3' half-tRNA molecule with a hydroxyl on its 5' end ⇌ a ligated tRNA  (intracellular)
   Genes: MetaCyc_GH6B_3995_MONOMER

778. MNXR9339_i, EC 3.1.3.73
   H2O + adenosylcobalamin 5'-phosphate ⇌ adenosylcobalamin + phosphate  (intracellular)
   Genes: MetaCyc_GH6B_1037_MONOMER

779. ATP:1,6-anhydro-N-acetylmuramate 6-phosphotransferase (MNXR726_i), EC 2.7.1.170
   H2O + 1,6-anhydro-N-acetyl-beta-muramate + ATP ⇌ H(+) + N-acetyl-beta-muramate 6-phosphate + ADP  (intracellular)
   Genes: MetaCyc_GH6B_1281_MONOMER
   KEGG R09640

780. MNXR21736_i, EC 1.11.1.19
   4 H(+) + phthalate(2-) + 2,2'-disulfonyl azobenzene + 3-[(4-amino-6-chloro-1,3,5-triazin-2-yl)amino]benzenesulfonate ⇌ Reactive Blue 5 + hydrogen peroxide  (intracellular)
   Genes: MetaCyc_GH6B_3937_MONOMER

781. MNXR62226_i, EC 4.1.2.25
   glycolaldehyde + 2-amino-6-(hydroxymethyl)-7,8-dihydropteridin-4-ol ⇌ 7,8-dihydromonapterin  (intracellular)
   Genes: MetaCyc_GH6B_1263_MONOMER

782. MNXR22310_i, EC 5.3.3.1
   cholest-4-en-3-one ⇌ cholest-5-en-3-one  (intracellular)
   Genes: MetaCyc_GH6B_1623_MONOMER

783. MNXR2316_i, EC 6.3.3.2
   (6R)-5,10-methenyltetrahydrofolate + ADP + phosphate ⇌ (6S)-5-formyltetrahydrofolate(2-) + ATP  (intracellular)
   Genes: MetaCyc_GH6B_3930_MONOMER

784. MNXR63873_i, EC 2.7.7.-
   single-stranded DNA ⇌ a short RNA Segment  (intracellular)
   Genes: MetaCyc_GH6B_1258_MONOMER

785. MNXR61929_i, EC 4.1.99.3
   cyclobutadipyrimidine ⇌ DNA-Adjacent-Pyrimidines  (intracellular)
   Genes: MetaCyc_GH6B_3316_MONOMER

786. MNXR20037_i, EC 5.3.3.14
   a cis-Δ3-decenoyl-[acp] ⇌ a trans-Δ2-decenoyl-[acp]  (intracellular)

787. MNXR22368_i, EC 5.3.3.1
   3-oxo-24-ethyl-cholest-5-ene ⇌ 3-oxo-24-ethyl-cholest-4-ene  (intracellular)

788. MNXR24206_i, EC 2.7.7.-
   an insertion sequence element IS30 ⇌ an insertion sequence IS30 with integrated transposon  (intracellular)
   Genes: MetaCyc_GH6B_4782_MONOMER or MetaCyc_GH6B_1225_MONOMER or MetaCyc_GH6B_1418_MONOMER or MetaCyc_GH6B_1768_MONOMER or MetaCyc_GH6B_2067_MONOMER or MetaCyc_GH6B_2305_MONOMER or MetaCyc_GH6B_2710_MONOMER or MetaCyc_GH6B_2817_MONOMER or MetaCyc_GH6B_2880_MONOMER or MetaCyc_GH6B_3186_MONOMER or MetaCyc_GH6B_3832_MONOMER or MetaCyc_GH6B_4629_MONOMER

789. MNXR24228_i, EC 3.5.1.28
   GlcNAc-1,6-anhMurNAc-L-Ala-γ-D-Glu-DAP-D-Ala + H2O ⇌ N-acetyl-β-D-glucosamine(anhydrous)-N-acetylmuramate + L-alanyl-gamma-D-glutamyl-meso-diaminopimelate-D-alanine  (intracellular)
   Genes: MetaCyc_GH6B_4189_MONOMER or MetaCyc_GH6B_4020_MONOMER

790. MNXR63890_i, EC 3.2.1.52
   N-acetyl-beta-D-glucosamine + 1,6-anhydro-N-acetyl-beta-muramate ⇌ N-acetyl-β-D-glucosamine(anhydrous)-N-acetylmuramate + H2O  (intracellular)
   Genes: MetaCyc_GH6B_2591_MONOMER or MetaCyc_GH6B_1212_MONOMER or MetaCyc_GH6B_1469_MONOMER

791. MNXR62242_i, EC 3.1.3.62
   H2O + 1D-myo-inositol hexakisphosphate ⇌ phosphate + D-myo-inositol (1,2,3,4,5)-pentakisphosphate  (intracellular)
   Genes: MetaCyc_GH6B_2419_MONOMER

792. MNXR61951_i, EC 2.4.1.-
   H(+) + dTDP + alpha-D-FucNAc4-(1->4)-beta-D-ManNAcA-(1->4)-D-GlcNAc-undecaprenyl diphosphate ⇌ beta-D-ManNAcA-(1->4)-alpha-D-GlcNAc-1-diphospho-ditrans,octacis-undecaprenol + dTDP-4-acetamido-4,6-dideoxy-D-galactose  (intracellular)

793. MNXR20567_i, EC 2.7.1.59
   H(+) + N-acetyl-D-glucosamine 6-phosphate + ADP ⇌ N-acetyl-beta-D-glucosamine + ATP  (intracellular)
   Genes: MetaCyc_GH6B_1213_MONOMER

794. MNXR61714_i, EC 3.2.1.55
   H2O + a (1->5)-α-L-arabinan oligosaccharide ⇌ beta-L-arabinofuranose  (intracellular)
   Genes: MetaCyc_GH6B_2373_MONOMER

795. MNXR62778_i
   H(+) + H2O + N-methylmyosmine ⇌ H(+) + pseudooxynicotine  (intracellular)

796. MNXR11325_i, EC 2.7.8.26
   H(+) + GMP(3-) + adenosylcobalamin 5'-phosphate ⇌ adenosylcobinamide-GDP + alpha-ribazole 5'-phosphate(2-)  (intracellular)
   Genes: MetaCyc_GH6B_1041_MONOMER

797. MNXR19655_i, EC 3.1.22.4
   DNA combined with exogenous DNA to form a recombinational junction ⇌ resolution of recombinational junction formation of two intact strands  (intracellular)
   Genes: MetaCyc_GH6B_2489_MONOMER

798. MNXR63871_i
   ADP + single-stranded DNA + phosphate ⇌ a supercoiled duplex DNA + ATP  (intracellular)
   Genes: MetaCyc_GH6B_369_MONOMER or MetaCyc_GH6B_413_MONOMER or MetaCyc_GH6B_771_MONOMER or MetaCyc_GH6B_1696_MONOMER or MetaCyc_GH6B_2445_MONOMER or MetaCyc_GH6B_2600_MONOMER or MetaCyc_GH6B_4214_MONOMER or MetaCyc_GH6B_4559_MONOMER

799. MNXR62124_i
   (S)-4,5-dihydroxypentane-2,3-dione ⇌ (2R,4S)-2-methyl-2,4-dihydroxydihydrofuran-3-one  (intracellular)

800. MNXR62125_i
   H2O + (2R,4S)-2-methyl-2,4-dihydroxydihydrofuran-3-one ⇌ (2R,4S)-2-methyltetrahydrofuran-2,3,3,4-tetrol  (intracellular)

801. BIOMASS_REACTION
   glycine + L-tyrosine zwitterion + L-aspartate(1-) + L-lysinium(1+) + L-threonine zwitterion + L-isoleucine zwitterion + L-leucine zwitterion + L-valine zwitterion + L-argininium(1+) + L-asparagine zwitterion + glutamate(1-) + L-glutamine zwitterion + L-proline + L-histidine zwitterion + L-alanine zwitterion + L-serine + L-cysteine zwitterion + L-methionine zwitterion + L-phenylalanine + L-tryptophan zwitterion + AMP + GMP(3-) + CMP + UMP(2-) + dAMP + dGMP(2-) + dCMP(2-) + dTMP + glycogen + ATP → ADP + phosphate + biomass  (biomass)

802. MNXR19827_i, EC 3.4.11.-, 3.4.11.2, 3.4.21.-
   polypeptide ⇌ 2 polypeptide  (intracellular)
   Genes: MetaCyc_GH6B_754_MONOMER or MetaCyc_GH6B_2627_MONOMER or MetaCyc_GH6B_3725_MONOMER

803. MNXR20651_i, EC 2.7.4.1
   ATP + long chain polyphosphate ⇌ long chain polyphosphate + ADP  (intracellular)
   Genes: MetaCyc_GH6B_1922_MONOMER

804. Phosphoprotein phosphohydrolase (MNXR59120_i), EC 3.1.3.16
   H2O + a phosphoprotein ⇌ protein polypeptide chain + phosphate  (intracellular)
   Genes: MetaCyc_GH6B_3024_MONOMER
   KEGG R00164

805. ATP:protein phosphotransferase (MNXR59119_i), EC 2.7.1.13, 2.7.11.1, 2.7.11.10, 2.7.11.11, 2.7.11.12, 2.7.11.13, 2.7.11.17, 2.7.11.21, 2.7.11.22, 2.7.11.24, 2.7.11.25, 2.7.11.30, 2.7.11.8, 2.7.11.9, 2.7.12.1, 2.7.12.2
   ATP + protein polypeptide chain ⇌ a phosphoprotein + ADP  (intracellular)
   Genes: MetaCyc_GH6B_678_MONOMER or MetaCyc_GH6B_1869_MONOMER or MetaCyc_GH6B_4040_MONOMER or MetaCyc_GH6B_4290_MONOMER or MetaCyc_GH6B_1542_MONOMER
   KEGG R00162

806. MNXR61880_i, EC 2.3.2.8
   protein polypeptide chain + Arg-tRNA(Arg) ⇌ tRNA(Arg) + a [protein]-L-arginine  (intracellular)
   Genes: MetaCyc_GH6B_2651_MONOMER

807. MNXR20759_i, EC 5.3.2.5
   H(+) + 5-(methylsulfanyl)-2,3-dioxopentyl phosphate(2-) ⇌ 5-(methylsulfanyl)-2,3-dioxopentyl phosphate(2-)  (intracellular)
   Genes: MetaCyc_GH6B_95_MONOMER

808. MNXR24798_i, EC 2.7.8.12
   a prenyl-P-P-GlcNAc-ManNAc-P-Gro-(P-Gro)n + CDP-glycerol(2-) ⇌ a prenyl-P-P-GlcNAc-ManNAc-P-Gro-(P-Gro)n + CMP  (intracellular)
   Genes: MetaCyc_GH6B_4614_MONOMER